AGORA2 Salmonella enterica subsp enterica serovar Heidelberg str B182: Unassigned
Organism: Salmonella enterica subsp enterica serovar Heidelberg str B182
6 reactions and 20 genes.

reaction | equation | compartment | EC | gene rule | PMID
Oxaloacetate Decarboxylase | proton + Oxaloacetate => Carbon dioxide + Pyruvate | cytosol | 1.1.1.38, 1.1.1.40, 4.1.1.-, 4.1.1.3 | (SU5_RS07715 or SU5_RS20335 or SU5_RS03780) or (SU5_RS03775 or SU5_RS07720 or SU5_RS20330) or (SU5_RS20325 or SU5_RS03770 or SU5_RS07725) | -
Propanoate:CoA ligase (AMP-forming) irreversible | ATP + proton + Propionate => Propinol adenylate + Diphosphate | cytosol | - | WP_000083877.1 or SU5_RS01935 | -
Propinol Adenylate:Coa Ligase (AMP-Forming) Ec:6.2.1.17 Ec:6.2.1.1 | Propinol adenylate + Coenzyme A <=> AMP + proton + Propanoyl-CoA | cytosol | 6.2.1.17 | WP_000083877.1 or SU5_RS01935 | -
ATP:(R)-Glycerate 3-Phosphotransferase Ec:2.7.1.31 | ATP + D-glycerate => 3-Phospho-D-glycerate + ADP + proton | cytosol | 2.7.1.31 | (SU5_RS06505 or WP_000706477.1 or WP_001520562.1 or SU5_RS18325 or SU5_RS16410 or WP_000706327.1) or (SU5_RS11065 or SU5_RS16135) | -
Isocitrate:NADP+ Oxidoreductase (Decarboxylating) Ec:1.1.1.42 | Isocitrate + Nicotinamide adenine dinucleotide phosphate <=> oxalatosuccinate(3-) + proton + Nicotinamide adenine dinucleotide phosphate - reduced | cytosol | 1.1.1.42 | SU5_RS09965 | -
Oxalosuccinate:NADP+ Oxidoreductase (Decarboxylating) Ec:1.1.1.42 | oxalatosuccinate(3-) + proton => 2-Oxoglutarate + Carbon dioxide | cytosol | 1.1.1.42 | SU5_RS09965 | -

Genes: SU5_RS07715, SU5_RS20335, SU5_RS03780, SU5_RS03775, SU5_RS07720, SU5_RS20330, SU5_RS20325, SU5_RS03770, SU5_RS07725, SU5_RS09965, WP_000083877.1, SU5_RS01935, SU5_RS06505, WP_000706477.1, WP_001520562.1, SU5_RS18325, SU5_RS16410, WP_000706327.1, SU5_RS11065, SU5_RS16135